Roseburia hominis A2-183 (liaochen1988/DFdynamics): Reactions with no subsystem (part 2 of 6)
Organism: Roseburia hominis
949 reactions and 29 genes.

154. released F1alpha antigen exchange
   released F1alpha antigen ⇌  (extracellular)
   Genes: exchange_reaction

155. released mucin-type O-glycan No 78 exchange
   released mucin-type O-glycan No 78 ⇌  (extracellular)
   Genes: exchange_reaction

156. Alpha-L-fucosidase, mucin-type O-glycans, extracellular
   released mucin-type O-glycan No 69 + H2O → released mucin-type O-glycan No 28 + L-fucose  (extracellular)
   Genes: 536231.5.peg.2317

157. Beta-galactosidase, mucin-type O-glycans, extracellular
   released mucin-type O-glycan No 28 + H2O → released mucin-type O-glycan No 143 + D-Galactose  (extracellular)
   Genes: 536231.5.peg.642 or 536231.5.peg.652 or 536231.5.peg.660 or 536231.5.peg.761 or 536231.5.peg.1247 or 536231.5.peg.1252 or 536231.5.peg.2316 or 536231.5.peg.2809 or 536231.5.peg.2827 or 536231.5.peg.3145 or 536231.5.peg.3275 or 536231.5.peg.3888

158. released mucin-type O-glycan No 143 exchange
   released mucin-type O-glycan No 143 ⇌  (extracellular)
   Genes: exchange_reaction

159. Alpha-L-fucosidase, mucin-type O-glycans, extracellular
   released mucin-type O-glycan No 143 + H2O → released F1alpha antigen + L-fucose  (extracellular)
   Genes: 536231.5.peg.2317

160. released mucin-type O-glycan No 28 exchange
   released mucin-type O-glycan No 28 ⇌  (extracellular)
   Genes: exchange_reaction

161. Alpha-L-fucosidase, mucin-type O-glycans, extracellular
   released mucin-type O-glycan No 28 + H2O → released mucin-type O-glycan No 46 + L-fucose  (extracellular)
   Genes: 536231.5.peg.2317

162. Beta-galactosidase, mucin-type O-glycans, extracellular
   released mucin-type O-glycan No 46 + H2O → released Core 2 + D-Galactose  (extracellular)
   Genes: 536231.5.peg.642 or 536231.5.peg.652 or 536231.5.peg.660 or 536231.5.peg.761 or 536231.5.peg.1247 or 536231.5.peg.1252 or 536231.5.peg.2316 or 536231.5.peg.2809 or 536231.5.peg.2827 or 536231.5.peg.3145 or 536231.5.peg.3275 or 536231.5.peg.3888

163. Beta-galactosidase, mucin-type O-glycans, extracellular
   released mucin-type O-glycan No 46 + H2O → released F1alpha antigen + D-Galactose  (extracellular)
   Genes: 536231.5.peg.642 or 536231.5.peg.652 or 536231.5.peg.660 or 536231.5.peg.761 or 536231.5.peg.1247 or 536231.5.peg.1252 or 536231.5.peg.2316 or 536231.5.peg.2809 or 536231.5.peg.2827 or 536231.5.peg.3145 or 536231.5.peg.3275 or 536231.5.peg.3888

164. released mucin-type O-glycan No 46 exchange
   released mucin-type O-glycan No 46 ⇌  (extracellular)
   Genes: exchange_reaction

165. Alpha-galactosidase, mucin-type O-glycans, extracellular
   released mucin-type O-glycan No 36 + H2O → released mucin-type O-glycan No 70 + D-Galactose  (extracellular)
   Genes: 536231.5.peg.370 or 536231.5.peg.637 or 536231.5.peg.758 or 536231.5.peg.1240 or 536231.5.peg.1255

166. Beta-galactosidase, mucin-type O-glycans, extracellular
   released mucin-type O-glycan No 70 + H2O → released mucin-type O-glycan No 145 + D-Galactose  (extracellular)
   Genes: 536231.5.peg.642 or 536231.5.peg.652 or 536231.5.peg.660 or 536231.5.peg.761 or 536231.5.peg.1247 or 536231.5.peg.1252 or 536231.5.peg.2316 or 536231.5.peg.2809 or 536231.5.peg.2827 or 536231.5.peg.3145 or 536231.5.peg.3275 or 536231.5.peg.3888

167. released mucin-type O-glycan No 145 exchange
   released mucin-type O-glycan No 145 ⇌  (extracellular)
   Genes: exchange_reaction

168. Alpha-L-fucosidase, mucin-type O-glycans, extracellular
   released mucin-type O-glycan No 145 + H2O → released mucin-type O-glycan No 141 + L-fucose  (extracellular)
   Genes: 536231.5.peg.2317

169. Beta-galactosidase, mucin-type O-glycans, extracellular
   released mucin-type O-glycan No 141 + H2O → released mucin-type O-glycan No 182 + D-Galactose  (extracellular)
   Genes: 536231.5.peg.642 or 536231.5.peg.652 or 536231.5.peg.660 or 536231.5.peg.761 or 536231.5.peg.1247 or 536231.5.peg.1252 or 536231.5.peg.2316 or 536231.5.peg.2809 or 536231.5.peg.2827 or 536231.5.peg.3145 or 536231.5.peg.3275 or 536231.5.peg.3888

170. released mucin-type O-glycan No 182 exchange
   released mucin-type O-glycan No 182 ⇌  (extracellular)
   Genes: exchange_reaction

171. Alpha-L-fucosidase, mucin-type O-glycans, extracellular
   released mucin-type O-glycan No 182 + H2O → Beta-1,6-N-acetylglucosamine-N-acetylgalactosamine + L-fucose  (extracellular)
   Genes: 536231.5.peg.2317

172. released mucin-type O-glycan No 141 exchange
   released mucin-type O-glycan No 141 ⇌  (extracellular)
   Genes: exchange_reaction

173. Alpha-L-fucosidase, mucin-type O-glycans, extracellular
   released mucin-type O-glycan No 141 + H2O → released mucin-type O-glycan No 148 + L-fucose  (extracellular)
   Genes: 536231.5.peg.2317

174. Beta-galactosidase, mucin-type O-glycans, extracellular
   released mucin-type O-glycan No 148 + H2O → Beta-1,6-N-acetylglucosamine-N-acetylgalactosamine + D-Galactose  (extracellular)
   Genes: 536231.5.peg.642 or 536231.5.peg.652 or 536231.5.peg.660 or 536231.5.peg.761 or 536231.5.peg.1247 or 536231.5.peg.1252 or 536231.5.peg.2316 or 536231.5.peg.2809 or 536231.5.peg.2827 or 536231.5.peg.3145 or 536231.5.peg.3275 or 536231.5.peg.3888

175. released mucin-type O-glycan No 148 exchange
   released mucin-type O-glycan No 148 ⇌  (extracellular)
   Genes: exchange_reaction

176. Alpha-L-fucosidase, mucin-type O-glycans, extracellular
   released mucin-type O-glycan No 145 + H2O → released mucin-type O-glycan No 142 + L-fucose  (extracellular)
   Genes: 536231.5.peg.2317

177. released mucin-type O-glycan No 142 exchange
   released mucin-type O-glycan No 142 ⇌  (extracellular)
   Genes: exchange_reaction

178. Alpha-L-fucosidase, mucin-type O-glycans, extracellular
   released mucin-type O-glycan No 142 + H2O → released mucin-type O-glycan No 148 + L-fucose  (extracellular)
   Genes: 536231.5.peg.2317

179. released mucin-type O-glycan No 70 exchange
   released mucin-type O-glycan No 70 ⇌  (extracellular)
   Genes: exchange_reaction

180. Alpha-L-fucosidase, mucin-type O-glycans, extracellular
   released mucin-type O-glycan No 70 + H2O → released mucin-type O-glycan No 74 + L-fucose  (extracellular)
   Genes: 536231.5.peg.2317

181. Beta-galactosidase, mucin-type O-glycans, extracellular
   released mucin-type O-glycan No 74 + H2O → released mucin-type O-glycan No 141 + D-Galactose  (extracellular)
   Genes: 536231.5.peg.642 or 536231.5.peg.652 or 536231.5.peg.660 or 536231.5.peg.761 or 536231.5.peg.1247 or 536231.5.peg.1252 or 536231.5.peg.2316 or 536231.5.peg.2809 or 536231.5.peg.2827 or 536231.5.peg.3145 or 536231.5.peg.3275 or 536231.5.peg.3888

182. Beta-galactosidase, mucin-type O-glycans, extracellular
   released mucin-type O-glycan No 74 + H2O → released mucin-type O-glycan No 144 + D-Galactose  (extracellular)
   Genes: 536231.5.peg.642 or 536231.5.peg.652 or 536231.5.peg.660 or 536231.5.peg.761 or 536231.5.peg.1247 or 536231.5.peg.1252 or 536231.5.peg.2316 or 536231.5.peg.2809 or 536231.5.peg.2827 or 536231.5.peg.3145 or 536231.5.peg.3275 or 536231.5.peg.3888

183. Beta-galactosidase, mucin-type O-glycans, extracellular
   released mucin-type O-glycan No 144 + H2O → released mucin-type O-glycan No 182 + D-Galactose  (extracellular)
   Genes: 536231.5.peg.642 or 536231.5.peg.652 or 536231.5.peg.660 or 536231.5.peg.761 or 536231.5.peg.1247 or 536231.5.peg.1252 or 536231.5.peg.2316 or 536231.5.peg.2809 or 536231.5.peg.2827 or 536231.5.peg.3145 or 536231.5.peg.3275 or 536231.5.peg.3888

184. released mucin-type O-glycan No 144 exchange
   released mucin-type O-glycan No 144 ⇌  (extracellular)
   Genes: exchange_reaction

185. Alpha-L-fucosidase, mucin-type O-glycans, extracellular
   released mucin-type O-glycan No 144 + H2O → released Core 2 + L-fucose  (extracellular)
   Genes: 536231.5.peg.2317

186. released mucin-type O-glycan No 74 exchange
   released mucin-type O-glycan No 74 ⇌  (extracellular)
   Genes: exchange_reaction

187. Alpha-L-fucosidase, mucin-type O-glycans, extracellular
   released mucin-type O-glycan No 74 + H2O → released mucin-type O-glycan No 79 + L-fucose  (extracellular)
   Genes: 536231.5.peg.2317

188. Beta-galactosidase, mucin-type O-glycans, extracellular
   released mucin-type O-glycan No 79 + H2O → released Core 2 + D-Galactose  (extracellular)
   Genes: 536231.5.peg.642 or 536231.5.peg.652 or 536231.5.peg.660 or 536231.5.peg.761 or 536231.5.peg.1247 or 536231.5.peg.1252 or 536231.5.peg.2316 or 536231.5.peg.2809 or 536231.5.peg.2827 or 536231.5.peg.3145 or 536231.5.peg.3275 or 536231.5.peg.3888

189. Beta-galactosidase, mucin-type O-glycans, extracellular
   released mucin-type O-glycan No 79 + H2O → released mucin-type O-glycan No 148 + D-Galactose  (extracellular)
   Genes: 536231.5.peg.642 or 536231.5.peg.652 or 536231.5.peg.660 or 536231.5.peg.761 or 536231.5.peg.1247 or 536231.5.peg.1252 or 536231.5.peg.2316 or 536231.5.peg.2809 or 536231.5.peg.2827 or 536231.5.peg.3145 or 536231.5.peg.3275 or 536231.5.peg.3888

190. released mucin-type O-glycan No 79 exchange
   released mucin-type O-glycan No 79 ⇌  (extracellular)
   Genes: exchange_reaction

191. Alpha-L-fucosidase, mucin-type O-glycans, extracellular
   released mucin-type O-glycan No 70 + H2O → released mucin-type O-glycan No 27 + L-fucose  (extracellular)
   Genes: 536231.5.peg.2317

192. Beta-galactosidase, mucin-type O-glycans, extracellular
   released mucin-type O-glycan No 27 + H2O → released mucin-type O-glycan No 142 + D-Galactose  (extracellular)
   Genes: 536231.5.peg.642 or 536231.5.peg.652 or 536231.5.peg.660 or 536231.5.peg.761 or 536231.5.peg.1247 or 536231.5.peg.1252 or 536231.5.peg.2316 or 536231.5.peg.2809 or 536231.5.peg.2827 or 536231.5.peg.3145 or 536231.5.peg.3275 or 536231.5.peg.3888

193. released mucin-type O-glycan No 27 exchange
   released mucin-type O-glycan No 27 ⇌  (extracellular)
   Genes: exchange_reaction

194. Alpha-L-fucosidase, mucin-type O-glycans, extracellular
   released mucin-type O-glycan No 27 + H2O → released mucin-type O-glycan No 79 + L-fucose  (extracellular)
   Genes: 536231.5.peg.2317

195. Alpha-galactosidase, mucin-type O-glycans, extracellular
   released mucin-type O-glycan No 42 + H2O → released mucin-type O-glycan No 34 + D-Galactose  (extracellular)
   Genes: 536231.5.peg.370 or 536231.5.peg.637 or 536231.5.peg.758 or 536231.5.peg.1240 or 536231.5.peg.1255

196. Alpha-galactosidase, mucin-type O-glycans, extracellular
   released mucin-type O-glycan No 34 + H2O → released mucin-type O-glycan No 30 + D-Galactose  (extracellular)
   Genes: 536231.5.peg.370 or 536231.5.peg.637 or 536231.5.peg.758 or 536231.5.peg.1240 or 536231.5.peg.1255

197. released mucin-type O-glycan No 30 exchange
   released mucin-type O-glycan No 30 ⇌  (extracellular)
   Genes: exchange_reaction

198. Alpha-L-fucosidase, mucin-type O-glycans, extracellular
   released mucin-type O-glycan No 30 + H2O → released mucin-type O-glycan No 26 + L-fucose  (extracellular)
   Genes: 536231.5.peg.2317

199. Alpha-L-fucosidase, mucin-type O-glycans, extracellular
   released mucin-type O-glycan No 30 + H2O → released mucin-type O-glycan No 28 + L-fucose  (extracellular)
   Genes: 536231.5.peg.2317

200. released mucin-type O-glycan No 34 exchange
   released mucin-type O-glycan No 34 ⇌  (extracellular)
   Genes: exchange_reaction

201. Alpha-L-fucosidase, mucin-type O-glycans, extracellular
   released mucin-type O-glycan No 34 + H2O → released mucin-type O-glycan No 91 + L-fucose  (extracellular)
   Genes: 536231.5.peg.2317

202. Alpha-galactosidase, mucin-type O-glycans, extracellular
   released mucin-type O-glycan No 91 + H2O → released mucin-type O-glycan No 28 + D-Galactose  (extracellular)
   Genes: 536231.5.peg.370 or 536231.5.peg.637 or 536231.5.peg.758 or 536231.5.peg.1240 or 536231.5.peg.1255

203. Beta-galactosidase, mucin-type O-glycans, extracellular
   released mucin-type O-glycan No 91 + H2O → released mucin-type O-glycan No 139 + D-Galactose  (extracellular)
   Genes: 536231.5.peg.642 or 536231.5.peg.652 or 536231.5.peg.660 or 536231.5.peg.761 or 536231.5.peg.1247 or 536231.5.peg.1252 or 536231.5.peg.2316 or 536231.5.peg.2809 or 536231.5.peg.2827 or 536231.5.peg.3145 or 536231.5.peg.3275 or 536231.5.peg.3888

204. Alpha-galactosidase, mucin-type O-glycans, extracellular
   released mucin-type O-glycan No 139 + H2O → released mucin-type O-glycan No 143 + D-Galactose  (extracellular)
   Genes: 536231.5.peg.370 or 536231.5.peg.637 or 536231.5.peg.758 or 536231.5.peg.1240 or 536231.5.peg.1255

205. released mucin-type O-glycan No 139 exchange
   released mucin-type O-glycan No 139 ⇌  (extracellular)
   Genes: exchange_reaction

206. Alpha-L-fucosidase, mucin-type O-glycans, extracellular
   released mucin-type O-glycan No 139 + H2O → released mucin-type O-glycan No 160 + L-fucose  (extracellular)
   Genes: 536231.5.peg.2317

207. Alpha-galactosidase, mucin-type O-glycans, extracellular
   released mucin-type O-glycan No 160 + H2O → released F1alpha antigen + D-Galactose  (extracellular)
   Genes: 536231.5.peg.370 or 536231.5.peg.637 or 536231.5.peg.758 or 536231.5.peg.1240 or 536231.5.peg.1255

208. released mucin-type O-glycan No 160 exchange
   released mucin-type O-glycan No 160 ⇌  (extracellular)
   Genes: exchange_reaction

209. released mucin-type O-glycan No 91 exchange
   released mucin-type O-glycan No 91 ⇌  (extracellular)
   Genes: exchange_reaction

210. Alpha-L-fucosidase, mucin-type O-glycans, extracellular
   released mucin-type O-glycan No 91 + H2O → released mucin-type O-glycan No 112 + L-fucose  (extracellular)
   Genes: 536231.5.peg.2317

211. Alpha-galactosidase, mucin-type O-glycans, extracellular
   released mucin-type O-glycan No 112 + H2O → released mucin-type O-glycan No 46 + D-Galactose  (extracellular)
   Genes: 536231.5.peg.370 or 536231.5.peg.637 or 536231.5.peg.758 or 536231.5.peg.1240 or 536231.5.peg.1255

212. Beta-galactosidase, mucin-type O-glycans, extracellular
   released mucin-type O-glycan No 112 + H2O → released mucin-type O-glycan No 160 + D-Galactose  (extracellular)
   Genes: 536231.5.peg.642 or 536231.5.peg.652 or 536231.5.peg.660 or 536231.5.peg.761 or 536231.5.peg.1247 or 536231.5.peg.1252 or 536231.5.peg.2316 or 536231.5.peg.2809 or 536231.5.peg.2827 or 536231.5.peg.3145 or 536231.5.peg.3275 or 536231.5.peg.3888

213. released mucin-type O-glycan No 112 exchange
   released mucin-type O-glycan No 112 ⇌  (extracellular)
   Genes: exchange_reaction

214. Alpha-L-fucosidase, mucin-type O-glycans, extracellular
   released mucin-type O-glycan No 34 + H2O → released mucin-type O-glycan No 94 + L-fucose  (extracellular)
   Genes: 536231.5.peg.2317

215. Alpha-galactosidase, mucin-type O-glycans, extracellular
   released mucin-type O-glycan No 94 + H2O → released mucin-type O-glycan No 26 + D-Galactose  (extracellular)
   Genes: 536231.5.peg.370 or 536231.5.peg.637 or 536231.5.peg.758 or 536231.5.peg.1240 or 536231.5.peg.1255

216. released mucin-type O-glycan No 94 exchange
   released mucin-type O-glycan No 94 ⇌  (extracellular)
   Genes: exchange_reaction

217. Alpha-L-fucosidase, mucin-type O-glycans, extracellular
   released mucin-type O-glycan No 94 + H2O → released mucin-type O-glycan No 112 + L-fucose  (extracellular)
   Genes: 536231.5.peg.2317

218. Alpha-galactosidase, mucin-type O-glycans, extracellular
   released mucin-type O-glycan No 42 + H2O → released mucin-type O-glycan No 71 + D-Galactose  (extracellular)
   Genes: 536231.5.peg.370 or 536231.5.peg.637 or 536231.5.peg.758 or 536231.5.peg.1240 or 536231.5.peg.1255

219. Alpha-galactosidase, mucin-type O-glycans, extracellular
   released mucin-type O-glycan No 71 + H2O → released mucin-type O-glycan No 30 + D-Galactose  (extracellular)
   Genes: 536231.5.peg.370 or 536231.5.peg.637 or 536231.5.peg.758 or 536231.5.peg.1240 or 536231.5.peg.1255

220. released mucin-type O-glycan No 71 exchange
   released mucin-type O-glycan No 71 ⇌  (extracellular)
   Genes: exchange_reaction

221. Alpha-L-fucosidase, mucin-type O-glycans, extracellular
   released mucin-type O-glycan No 71 + H2O → released mucin-type O-glycan No 95 + L-fucose  (extracellular)
   Genes: 536231.5.peg.2317

222. Alpha-galactosidase, mucin-type O-glycans, extracellular
   released mucin-type O-glycan No 95 + H2O → released mucin-type O-glycan No 26 + D-Galactose  (extracellular)
   Genes: 536231.5.peg.370 or 536231.5.peg.637 or 536231.5.peg.758 or 536231.5.peg.1240 or 536231.5.peg.1255

223. Beta-galactosidase, mucin-type O-glycans, extracellular
   released mucin-type O-glycan No 95 + H2O → released mucin-type O-glycan No 137 + D-Galactose  (extracellular)
   Genes: 536231.5.peg.642 or 536231.5.peg.652 or 536231.5.peg.660 or 536231.5.peg.761 or 536231.5.peg.1247 or 536231.5.peg.1252 or 536231.5.peg.2316 or 536231.5.peg.2809 or 536231.5.peg.2827 or 536231.5.peg.3145 or 536231.5.peg.3275 or 536231.5.peg.3888

224. Alpha-galactosidase, mucin-type O-glycans, extracellular
   released mucin-type O-glycan No 137 + H2O → released mucin-type O-glycan No 23 + D-Galactose  (extracellular)
   Genes: 536231.5.peg.370 or 536231.5.peg.637 or 536231.5.peg.758 or 536231.5.peg.1240 or 536231.5.peg.1255

225. Beta-N-acetylhexosaminidase, mucin-type O-glycans, extracellular
   released mucin-type O-glycan No 137 + H2O → released mucin-type O-glycan No 195 + N-acetyl-D-glucosamine  (extracellular)
   Genes: 536231.5.peg.423 or 536231.5.peg.1506

226. Alpha-galactosidase, mucin-type O-glycans, extracellular
   released mucin-type O-glycan No 195 + H2O → released mucin-type O-glycan No 22 + D-Galactose  (extracellular)
   Genes: 536231.5.peg.370 or 536231.5.peg.637 or 536231.5.peg.758 or 536231.5.peg.1240 or 536231.5.peg.1255

227. released mucin-type O-glycan No 195 exchange
   released mucin-type O-glycan No 195 ⇌  (extracellular)
   Genes: exchange_reaction

228. Alpha-L-fucosidase, mucin-type O-glycans, extracellular
   released mucin-type O-glycan No 195 + H2O → released mucin-type O-glycan No 196 + L-fucose  (extracellular)
   Genes: 536231.5.peg.2317

229. Alpha-galactosidase, mucin-type O-glycans, extracellular
   released mucin-type O-glycan No 196 + H2O → Beta-1,3-Galactose-N-acetylgalactosamine + D-Galactose  (extracellular)
   Genes: 536231.5.peg.370 or 536231.5.peg.637 or 536231.5.peg.758 or 536231.5.peg.1240 or 536231.5.peg.1255

230. released mucin-type O-glycan No 196 exchange
   released mucin-type O-glycan No 196 ⇌  (extracellular)
   Genes: exchange_reaction

231. released mucin-type O-glycan No 137 exchange
   released mucin-type O-glycan No 137 ⇌  (extracellular)
   Genes: exchange_reaction

232. Alpha-L-fucosidase, mucin-type O-glycans, extracellular
   released mucin-type O-glycan No 137 + H2O → released mucin-type O-glycan No 158 + L-fucose  (extracellular)
   Genes: 536231.5.peg.2317

233. Alpha-galactosidase, mucin-type O-glycans, extracellular
   released mucin-type O-glycan No 158 + H2O → released Core 2 + D-Galactose  (extracellular)
   Genes: 536231.5.peg.370 or 536231.5.peg.637 or 536231.5.peg.758 or 536231.5.peg.1240 or 536231.5.peg.1255

234. Beta-N-acetylhexosaminidase, mucin-type O-glycans, extracellular
   released mucin-type O-glycan No 158 + H2O → released mucin-type O-glycan No 196 + N-acetyl-D-glucosamine  (extracellular)
   Genes: 536231.5.peg.423 or 536231.5.peg.1506

235. released mucin-type O-glycan No 158 exchange
   released mucin-type O-glycan No 158 ⇌  (extracellular)
   Genes: exchange_reaction

236. released mucin-type O-glycan No 95 exchange
   released mucin-type O-glycan No 95 ⇌  (extracellular)
   Genes: exchange_reaction

237. Alpha-L-fucosidase, mucin-type O-glycans, extracellular
   released mucin-type O-glycan No 95 + H2O → released mucin-type O-glycan No 97 + L-fucose  (extracellular)
   Genes: 536231.5.peg.2317

238. Alpha-galactosidase, mucin-type O-glycans, extracellular
   released mucin-type O-glycan No 97 + H2O → released mucin-type O-glycan No 78 + D-Galactose  (extracellular)
   Genes: 536231.5.peg.370 or 536231.5.peg.637 or 536231.5.peg.758 or 536231.5.peg.1240 or 536231.5.peg.1255

239. Beta-galactosidase, mucin-type O-glycans, extracellular
   released mucin-type O-glycan No 97 + H2O → released mucin-type O-glycan No 158 + D-Galactose  (extracellular)
   Genes: 536231.5.peg.642 or 536231.5.peg.652 or 536231.5.peg.660 or 536231.5.peg.761 or 536231.5.peg.1247 or 536231.5.peg.1252 or 536231.5.peg.2316 or 536231.5.peg.2809 or 536231.5.peg.2827 or 536231.5.peg.3145 or 536231.5.peg.3275 or 536231.5.peg.3888

240. released mucin-type O-glycan No 97 exchange
   released mucin-type O-glycan No 97 ⇌  (extracellular)
   Genes: exchange_reaction

241. Alpha-L-fucosidase, mucin-type O-glycans, extracellular
   released mucin-type O-glycan No 71 + H2O → released mucin-type O-glycan No 96 + L-fucose  (extracellular)
   Genes: 536231.5.peg.2317

242. Alpha-galactosidase, mucin-type O-glycans, extracellular
   released mucin-type O-glycan No 96 + H2O → released mucin-type O-glycan No 28 + D-Galactose  (extracellular)
   Genes: 536231.5.peg.370 or 536231.5.peg.637 or 536231.5.peg.758 or 536231.5.peg.1240 or 536231.5.peg.1255

243. released mucin-type O-glycan No 96 exchange
   released mucin-type O-glycan No 96 ⇌  (extracellular)
   Genes: exchange_reaction

244. Alpha-L-fucosidase, mucin-type O-glycans, extracellular
   released mucin-type O-glycan No 96 + H2O → released mucin-type O-glycan No 97 + L-fucose  (extracellular)
   Genes: 536231.5.peg.2317

245. Alpha-galactosidase, mucin-type O-glycans, extracellular
   released mucin-type O-glycan No 56 + H2O → released mucin-type O-glycan No 55 + D-Galactose  (extracellular)
   Genes: 536231.5.peg.370 or 536231.5.peg.637 or 536231.5.peg.758 or 536231.5.peg.1240 or 536231.5.peg.1255

246. released mucin-type O-glycan No 55 exchange
   released mucin-type O-glycan No 55 ⇌  (extracellular)
   Genes: exchange_reaction

247. Alpha-L-fucosidase, mucin-type O-glycans, extracellular
   released mucin-type O-glycan No 55 + H2O → released mucin-type O-glycan No 98 + L-fucose  (extracellular)
   Genes: 536231.5.peg.2317

248. Beta-galactosidase, mucin-type O-glycans, extracellular
   released mucin-type O-glycan No 98 + H2O → released mucin-type O-glycan No 32 + D-Galactose  (extracellular)
   Genes: 536231.5.peg.642 or 536231.5.peg.652 or 536231.5.peg.660 or 536231.5.peg.761 or 536231.5.peg.1247 or 536231.5.peg.1252 or 536231.5.peg.2316 or 536231.5.peg.2809 or 536231.5.peg.2827 or 536231.5.peg.3145 or 536231.5.peg.3275 or 536231.5.peg.3888

249. Beta-N-acetylhexosaminidase, mucin-type O-glycans, extracellular
   released mucin-type O-glycan No 32 + H2O → released mucin-type O-glycan No 26 + N-acetyl-D-glucosamine  (extracellular)
   Genes: 536231.5.peg.423 or 536231.5.peg.1506

250. released mucin-type O-glycan No 32 exchange
   released mucin-type O-glycan No 32 ⇌  (extracellular)
   Genes: exchange_reaction

251. Alpha-L-fucosidase, mucin-type O-glycans, extracellular
   released mucin-type O-glycan No 32 + H2O → released mucin-type O-glycan No 83 + L-fucose  (extracellular)
   Genes: 536231.5.peg.2317

252. Beta-galactosidase, mucin-type O-glycans, extracellular
   released mucin-type O-glycan No 83 + H2O → released mucin-type O-glycan No 154 + D-Galactose  (extracellular)
   Genes: 536231.5.peg.642 or 536231.5.peg.652 or 536231.5.peg.660 or 536231.5.peg.761 or 536231.5.peg.1247 or 536231.5.peg.1252 or 536231.5.peg.2316 or 536231.5.peg.2809 or 536231.5.peg.2827 or 536231.5.peg.3145 or 536231.5.peg.3275 or 536231.5.peg.3888

253. Beta-N-acetylhexosaminidase, mucin-type O-glycans, extracellular
   released mucin-type O-glycan No 154 + H2O → N-acetyl-D-glucosamine + released F1alpha antigen  (extracellular)
   Genes: 536231.5.peg.423 or 536231.5.peg.1506

254. released mucin-type O-glycan No 154 exchange
   released mucin-type O-glycan No 154 ⇌  (extracellular)
   Genes: exchange_reaction

255. Beta-N-acetylhexosaminidase, mucin-type O-glycans, extracellular
   released mucin-type O-glycan No 83 + H2O → released mucin-type O-glycan No 46 + N-acetyl-D-glucosamine  (extracellular)
   Genes: 536231.5.peg.423 or 536231.5.peg.1506

256. released mucin-type O-glycan No 83 exchange
   released mucin-type O-glycan No 83 ⇌  (extracellular)
   Genes: exchange_reaction

257. released mucin-type O-glycan No 98 exchange
   released mucin-type O-glycan No 98 ⇌  (extracellular)
   Genes: exchange_reaction

258. Alpha-L-fucosidase, mucin-type O-glycans, extracellular
   released mucin-type O-glycan No 98 + H2O → released mucin-type O-glycan No 113 + L-fucose  (extracellular)
   Genes: 536231.5.peg.2317

259. Beta-galactosidase, mucin-type O-glycans, extracellular
   released mucin-type O-glycan No 113 + H2O → released mucin-type O-glycan No 163 + D-Galactose  (extracellular)
   Genes: 536231.5.peg.642 or 536231.5.peg.652 or 536231.5.peg.660 or 536231.5.peg.761 or 536231.5.peg.1247 or 536231.5.peg.1252 or 536231.5.peg.2316 or 536231.5.peg.2809 or 536231.5.peg.2827 or 536231.5.peg.3145 or 536231.5.peg.3275 or 536231.5.peg.3888

260. Beta-galactosidase, mucin-type O-glycans, extracellular
   released mucin-type O-glycan No 163 + H2O → released mucin-type O-glycan No 154 + D-Galactose  (extracellular)
   Genes: 536231.5.peg.642 or 536231.5.peg.652 or 536231.5.peg.660 or 536231.5.peg.761 or 536231.5.peg.1247 or 536231.5.peg.1252 or 536231.5.peg.2316 or 536231.5.peg.2809 or 536231.5.peg.2827 or 536231.5.peg.3145 or 536231.5.peg.3275 or 536231.5.peg.3888

261. released mucin-type O-glycan No 163 exchange
   released mucin-type O-glycan No 163 ⇌  (extracellular)
   Genes: exchange_reaction

262. Beta-galactosidase, mucin-type O-glycans, extracellular
   released mucin-type O-glycan No 113 + H2O → released mucin-type O-glycan No 83 + D-Galactose  (extracellular)
   Genes: 536231.5.peg.642 or 536231.5.peg.652 or 536231.5.peg.660 or 536231.5.peg.761 or 536231.5.peg.1247 or 536231.5.peg.1252 or 536231.5.peg.2316 or 536231.5.peg.2809 or 536231.5.peg.2827 or 536231.5.peg.3145 or 536231.5.peg.3275 or 536231.5.peg.3888

263. released mucin-type O-glycan No 113 exchange
   released mucin-type O-glycan No 113 ⇌  (extracellular)
   Genes: exchange_reaction

264. Alpha-L-fucosidase, mucin-type O-glycans, extracellular
   released mucin-type O-glycan No 55 + H2O → released mucin-type O-glycan No 99 + L-fucose  (extracellular)
   Genes: 536231.5.peg.2317

265. Beta-galactosidase, mucin-type O-glycans, extracellular
   released mucin-type O-glycan No 99 + H2O → released mucin-type O-glycan No 161 + D-Galactose  (extracellular)
   Genes: 536231.5.peg.642 or 536231.5.peg.652 or 536231.5.peg.660 or 536231.5.peg.761 or 536231.5.peg.1247 or 536231.5.peg.1252 or 536231.5.peg.2316 or 536231.5.peg.2809 or 536231.5.peg.2827 or 536231.5.peg.3145 or 536231.5.peg.3275 or 536231.5.peg.3888

266. released mucin-type O-glycan No 161 exchange
   released mucin-type O-glycan No 161 ⇌  (extracellular)
   Genes: exchange_reaction

267. Alpha-L-fucosidase, mucin-type O-glycans, extracellular
   released mucin-type O-glycan No 161 + H2O → released mucin-type O-glycan No 163 + L-fucose  (extracellular)
   Genes: 536231.5.peg.2317

268. released mucin-type O-glycan No 99 exchange
   released mucin-type O-glycan No 99 ⇌  (extracellular)
   Genes: exchange_reaction

269. Alpha-L-fucosidase, mucin-type O-glycans, extracellular
   released mucin-type O-glycan No 99 + H2O → released mucin-type O-glycan No 113 + L-fucose  (extracellular)
   Genes: 536231.5.peg.2317

270. Alpha-galactosidase, mucin-type O-glycans, extracellular
   Alpha-1,3-Galactose-N-acetylgalactosamine + H2O → N-acetyl-D-galactosamine + D-Galactose  (extracellular)
   Genes: 536231.5.peg.370 or 536231.5.peg.637 or 536231.5.peg.758 or 536231.5.peg.1240 or 536231.5.peg.1255

271. Beta-galactosidase, mucin-type O-glycans, extracellular
   released mucin-type O-glycan No 21 + H2O → released mucin-type O-glycan No 170 + D-Galactose  (extracellular)
   Genes: 536231.5.peg.642 or 536231.5.peg.652 or 536231.5.peg.660 or 536231.5.peg.761 or 536231.5.peg.1247 or 536231.5.peg.1252 or 536231.5.peg.2316 or 536231.5.peg.2809 or 536231.5.peg.2827 or 536231.5.peg.3145 or 536231.5.peg.3275 or 536231.5.peg.3888

272. Beta-N-acetylhexosaminidase, mucin-type O-glycans, extracellular
   released mucin-type O-glycan No 170 + H2O → released mucin-type O-glycan No 194 + N-acetyl-D-glucosamine  (extracellular)
   Genes: 536231.5.peg.423 or 536231.5.peg.1506

273. released mucin-type O-glycan No 194 exchange
   released mucin-type O-glycan No 194 ⇌  (extracellular)
   Genes: exchange_reaction

274. released mucin-type O-glycan No 170 exchange
   released mucin-type O-glycan No 170 ⇌  (extracellular)
   Genes: exchange_reaction

275. Beta-galactosidase, mucin-type O-glycans, extracellular
   released mucin-type O-glycan No 36 + H2O → released mucin-type O-glycan No 157 + D-Galactose  (extracellular)
   Genes: 536231.5.peg.642 or 536231.5.peg.652 or 536231.5.peg.660 or 536231.5.peg.761 or 536231.5.peg.1247 or 536231.5.peg.1252 or 536231.5.peg.2316 or 536231.5.peg.2809 or 536231.5.peg.2827 or 536231.5.peg.3145 or 536231.5.peg.3275 or 536231.5.peg.3888

276. Alpha-galactosidase, mucin-type O-glycans, extracellular
   released mucin-type O-glycan No 157 + H2O → released mucin-type O-glycan No 145 + D-Galactose  (extracellular)
   Genes: 536231.5.peg.370 or 536231.5.peg.637 or 536231.5.peg.758 or 536231.5.peg.1240 or 536231.5.peg.1255

277. released mucin-type O-glycan No 157 exchange
   released mucin-type O-glycan No 157 ⇌  (extracellular)
   Genes: exchange_reaction

278. Alpha-L-fucosidase, mucin-type O-glycans, extracellular
   released mucin-type O-glycan No 157 + H2O → released mucin-type O-glycan No 138 + L-fucose  (extracellular)
   Genes: 536231.5.peg.2317

279. Alpha-galactosidase, mucin-type O-glycans, extracellular
   released mucin-type O-glycan No 138 + H2O → released mucin-type O-glycan No 142 + D-Galactose  (extracellular)
   Genes: 536231.5.peg.370 or 536231.5.peg.637 or 536231.5.peg.758 or 536231.5.peg.1240 or 536231.5.peg.1255

280. released mucin-type O-glycan No 138 exchange
   released mucin-type O-glycan No 138 ⇌  (extracellular)
   Genes: exchange_reaction

281. Alpha-L-fucosidase, mucin-type O-glycans, extracellular
   released mucin-type O-glycan No 138 + H2O → released mucin-type O-glycan No 159 + L-fucose  (extracellular)
   Genes: 536231.5.peg.2317

282. Alpha-galactosidase, mucin-type O-glycans, extracellular
   released mucin-type O-glycan No 159 + H2O → released mucin-type O-glycan No 148 + D-Galactose  (extracellular)
   Genes: 536231.5.peg.370 or 536231.5.peg.637 or 536231.5.peg.758 or 536231.5.peg.1240 or 536231.5.peg.1255

283. released mucin-type O-glycan No 159 exchange
   released mucin-type O-glycan No 159 ⇌  (extracellular)
   Genes: exchange_reaction

284. Alpha-L-fucosidase, mucin-type O-glycans, extracellular
   released mucin-type O-glycan No 157 + H2O → released mucin-type O-glycan No 140 + L-fucose  (extracellular)
   Genes: 536231.5.peg.2317

285. Alpha-galactosidase, mucin-type O-glycans, extracellular
   released mucin-type O-glycan No 140 + H2O → released mucin-type O-glycan No 141 + D-Galactose  (extracellular)
   Genes: 536231.5.peg.370 or 536231.5.peg.637 or 536231.5.peg.758 or 536231.5.peg.1240 or 536231.5.peg.1255

286. released mucin-type O-glycan No 140 exchange
   released mucin-type O-glycan No 140 ⇌  (extracellular)
   Genes: exchange_reaction

287. Alpha-L-fucosidase, mucin-type O-glycans, extracellular
   released mucin-type O-glycan No 140 + H2O → released mucin-type O-glycan No 159 + L-fucose  (extracellular)
   Genes: 536231.5.peg.2317

288. Beta-galactosidase, mucin-type O-glycans, extracellular
   released mucin-type O-glycan No 45 + H2O → released mucin-type O-glycan No 39 + D-Galactose  (extracellular)
   Genes: 536231.5.peg.642 or 536231.5.peg.652 or 536231.5.peg.660 or 536231.5.peg.761 or 536231.5.peg.1247 or 536231.5.peg.1252 or 536231.5.peg.2316 or 536231.5.peg.2809 or 536231.5.peg.2827 or 536231.5.peg.3145 or 536231.5.peg.3275 or 536231.5.peg.3888

289. Beta-N-acetylhexosaminidase, mucin-type O-glycans, extracellular
   released mucin-type O-glycan No 39 + H2O → N-acetyl-D-glucosamine + Beta-1,3-Galactose-N-acetylgalactosamine  (extracellular)
   Genes: 536231.5.peg.423 or 536231.5.peg.1506

290. released mucin-type O-glycan No 39 exchange
   released mucin-type O-glycan No 39 ⇌  (extracellular)
   Genes: exchange_reaction

291. Beta-galactosidase, mucin-type O-glycans, extracellular
   released mucin-type O-glycan No 53 + H2O → released mucin-type O-glycan No 51 + D-Galactose  (extracellular)
   Genes: 536231.5.peg.642 or 536231.5.peg.652 or 536231.5.peg.660 or 536231.5.peg.761 or 536231.5.peg.1247 or 536231.5.peg.1252 or 536231.5.peg.2316 or 536231.5.peg.2809 or 536231.5.peg.2827 or 536231.5.peg.3145 or 536231.5.peg.3275 or 536231.5.peg.3888

292. Beta-N-acetylhexosaminidase, mucin-type O-glycans, extracellular
   released mucin-type O-glycan No 51 + H2O → N-acetyl-D-glucosamine + released sialyl-Tn antigen  (extracellular)
   Genes: 536231.5.peg.423 or 536231.5.peg.1506

293. released sialyl-Tn antigen exchange
   released sialyl-Tn antigen ⇌  (extracellular)
   Genes: exchange_reaction

294. released mucin-type O-glycan No 51 exchange
   released mucin-type O-glycan No 51 ⇌  (extracellular)
   Genes: exchange_reaction

295. Beta-galactosidase, mucin-type O-glycans, extracellular
   released mucin-type O-glycan No 61 + H2O → released mucin-type O-glycan No 180 + D-Galactose  (extracellular)
   Genes: 536231.5.peg.642 or 536231.5.peg.652 or 536231.5.peg.660 or 536231.5.peg.761 or 536231.5.peg.1247 or 536231.5.peg.1252 or 536231.5.peg.2316 or 536231.5.peg.2809 or 536231.5.peg.2827 or 536231.5.peg.3145 or 536231.5.peg.3275 or 536231.5.peg.3888

296. Beta-N-acetylhexosaminidase, mucin-type O-glycans, extracellular
   released mucin-type O-glycan No 180 + H2O → released mucin-type O-glycan No 15 + N-acetyl-D-glucosamine  (extracellular)
   Genes: 536231.5.peg.423 or 536231.5.peg.1506

297. released mucin-type O-glycan No 15 exchange
   released mucin-type O-glycan No 15 ⇌  (extracellular)
   Genes: exchange_reaction